Threonine and Lysine Metabolism in an organism or community that the file does not name
Subsystem of SRR9274935.asm1 (Gibbons-Lab/2021_microbiome_course_data), a genome-scale metabolic model of an organism or community that the file does not name. It holds 16 reactions and 19 genes.
The model file names no subsystems; reactions are grouped by the subsystem or pathway that their identifiers have in BiGG, VMH, KEGG or MetaCyc, so a group may be only a fragment of its pathway.

1. Aspartate kinase (ASPK), EC 2.7.2.4
   L-Aspartate + ATP <=> 4-Phospho-L-aspartate + ADP  (cytosol)
   Genes: k141_16_5 or k141_57_25

2. Aspartate-semialdehyde dehydrogenase (ASAD), EC 1.2.1.11
   L-Aspartate 4-semialdehyde + NADP+ + Phosphate <=> 4-Phospho-L-aspartate + H+ + NADPH  (cytosol)
   Genes: k141_57_23

3. L-allo-threonine dehydrogenase (ATHRDHr), EC 1.1.1.381
   L-Allo-threonine + NADP+ <=> L-2-Amino-3-oxobutanoate + H+ + NADPH  (cytosol)

4. Homoserine dehydrogenase (NADPH) (HSDy), EC 1.1.1.3
   L-Homoserine + NADP+ <=> L-Aspartate 4-semialdehyde + H+ + NADPH  (cytosol)
   Genes: k141_4_28 or k141_57_25

5. Dihydrodipicolinate synthase (DHDPS)
   L-Aspartate 4-semialdehyde + Pyruvate => 2,3-Dihydrodipicolinate + 2 H2O + H+  (cytosol)
   Genes: k141_51_17

6. Dihydrodipicolinate reductase (NADPH) (DHDPRy), EC 1.3.1.26
   2,3-Dihydrodipicolinate + H+ + NADPH => NADP+ + 2,3,4,5-Tetrahydrodipicolinate  (cytosol)
   Genes: k141_51_16

7. Tetrahydrodipicolinate succinylase (THDPS), EC 2.3.1.117
   H2O + Succinyl-CoA + 2,3,4,5-Tetrahydrodipicolinate => CoA + N-Succinyl-2-L-amino-6-oxoheptanedioate  (cytosol)
   Genes: k141_23_61

8. Succinyldiaminopimelate transaminase (SDPTA), EC 2.6.1.17
   2-Oxoglutarate + N-Succinyl-LL-2,6-diaminoheptanedioate <=> L-Glutamate + N-Succinyl-2-L-amino-6-oxoheptanedioate  (cytosol)
   Genes: k141_17_41 or k141_53_96 or k141_5_20 or k141_67_34

9. Homoserine kinase (HSK), EC 2.7.1.39
   ATP + L-Homoserine => ADP + H+ + O-Phospho-L-homoserine  (cytosol)
   Genes: k141_4_29

10. Threonine synthase (THRS), EC 4.2.3.1
   H2O + O-Phospho-L-homoserine => Phosphate + L-Threonine  (cytosol)
   Genes: k141_53_123

11. Threonine aldolase (THRA), EC 4.1.2.48, 4.1.2.5
   L-Threonine => Acetaldehyde + Glycine  (cytosol)
   Genes: k141_53_124 or k141_53_53

12. Succinyl-diaminopimelate desuccinylase (SDPDS), EC 3.5.1.18
   H2O + N-Succinyl-LL-2,6-diaminoheptanedioate => LL-2,6-Diaminoheptanedioate + Succinate  (cytosol)
   Genes: k141_4_34

13. Diaminopimelate epimerase (DAPE), EC 5.1.1.7
   LL-2,6-Diaminoheptanedioate <=> Meso-2,6-Diaminoheptanedioate  (cytosol)
   Genes: k141_8_118

14. Diaminopimelate decarboxylase (DAPDC), EC 4.1.1.20
   Meso-2,6-Diaminoheptanedioate + H+ => CO2 + L-Lysine  (cytosol)
   Genes: k141_4_27

15. Lysine decarboxylase (LYSDC), EC 4.1.1.18
   H+ + L-Lysine => 1,5-Diaminopentane + CO2  (cytosol)
   Genes: k141_2_1

16. L-allo-Threonine Aldolase (THRA2)
   L-Allo-threonine => Acetaldehyde + Glycine  (cytosol)
   Genes: k141_53_124

Genes: k141_57_23, k141_16_5, k141_57_25, k141_4_27, k141_8_118, k141_51_16, k141_51_17, k141_4_28, k141_4_29, k141_2_1, k141_4_34, k141_17_41, k141_53_96, k141_5_20, k141_67_34, k141_23_61, k141_53_124, k141_53_53, k141_53_123